Generic genome-scale metabolic model of Homo sapiens (vttresearch/Comp2GPR): Fatty acid activation
Organism: Homo sapiens
22 reactions and 16 genes.
The model file names no subsystems; reactions are grouped by the subsystem or pathway that their identifiers have in BiGG, VMH, KEGG or MetaCyc, so a group may be only a fragment of its pathway.

reaction | equation | compartment | EC | gene rule | PMID
medium-chain acyl-CoA ligase (octanoic acid) | ATP + CoA + octanoic acid → AMP + octanoyl-CoA + PPi | cytosol | 6.2.1.2 | ACSM3 or ACSM2B or ACSM1 or ACSM5 or ACSM2A or ACSM4 | -
long-chain-fatty-acid-CoA ligase (pentadecylic acid) | ATP + CoA + pentadecylic acid → AMP + pentadecanoyl-CoA + PPi | cytosol | 6.2.1.3 | ACSL4 or ACSBG1 or ACSL3 or ACSBG2 or SLC27A2 or ACSL1 or ACSL6 or ACSL5 | -
Palmitate:CoA ligase (AMP-forming) | ATP + CoA + palmitate → AMP + palmitoyl-CoA + PPi | cytosol | 6.2.1.3 | ACSL4 or ACSBG1 or ACSL3 or ACSBG2 or SLC27A2 or ACSL1 or ACSL6 or ACSL5 | 8584017, 10548543, 17379924, 17681178, 10548543
long-chain-fatty-acid-CoA ligase (palmitolate) | ATP + CoA + palmitolate → AMP + palmitoleoyl-CoA + PPi | cytosol | 6.2.1.3 | ACSL4 or ACSBG1 or ACSL3 or ACSBG2 or SLC27A2 or ACSL1 or ACSL6 or ACSL5 | 8584017, 9784915, 10479480
long-chain-fatty-acid-CoA ligase (margaric acid) | ATP + CoA + margaric acid → AMP + heptadecanoyl-CoA + PPi | cytosol | 6.2.1.3 | ACSL4 or ACSBG1 or ACSL3 or ACSBG2 or SLC27A2 or ACSL1 or ACSL6 or ACSL5 | -
long-chain-fatty-acid-CoA ligase (cis-vaccenic acid) | ATP + cis-vaccenic acid + CoA → AMP + cis-vaccenoyl-CoA + PPi | cytosol | 6.2.1.3 | ACSL4 or ACSBG1 or ACSL3 or ACSBG2 or SLC27A2 or ACSL1 or ACSL6 or ACSL5 | -
long-chain-fatty-acid-CoA ligase (oleate) | ATP + CoA + oleate → AMP + oleoyl-CoA + PPi | cytosol | 6.2.1.3 | ACSL4 or ACSBG1 or ACSL3 or ACSBG2 or SLC27A2 or ACSL1 or ACSL6 or ACSL5 | 8584017
long-chain-fatty-acid-CoA ligase ((6Z,9Z)-octadecadienoic acid) | (6Z,9Z)-octadecadienoic acid + ATP + CoA → (6Z,9Z)-octadecadienoyl-CoA + AMP + PPi | cytosol | 6.2.1.3 | ACSL4 or ACSBG1 or ACSL3 or ACSBG2 or SLC27A2 or ACSL1 or ACSL6 or ACSL5 | -
long-chain-fatty-acid-CoA ligase (eicosanoate) | ATP + CoA + eicosanoate → AMP + eicosanoyl-CoA + PPi | cytosol | 6.2.1.3 | ACSL4 or ACSBG1 or ACSL3 or ACSBG2 or SLC27A2 or ACSL1 or ACSL6 or ACSL5 | -
long-chain-fatty-acid-CoA ligase (linolenate) | ATP + CoA + linolenate → AMP + linolenoyl-CoA + PPi | cytosol | 6.2.1.3 | ACSL4 or ACSBG1 or ACSL3 or ACSBG2 or SLC27A2 or ACSL1 or ACSL6 or ACSL5 | -
long-chain-fatty-acid-CoA ligase (DPA) | ATP + CoA + DPA → (7Z,10Z,13Z,16Z,19Z)-docosapentaenoyl-CoA + AMP + PPi | cytosol | 6.2.1.3 | ACSL4 or ACSBG1 or ACSL3 or ACSBG2 or SLC27A2 or ACSL1 or ACSL6 or ACSL5 | -
long-chain-fatty-acid-CoA ligase (linoleate) | ATP + CoA + linoleate → AMP + linoleoyl-CoA + PPi | cytosol | 6.2.1.3 | ACSL4 or ACSBG1 or ACSL3 or ACSBG2 or SLC27A2 or ACSL1 or ACSL6 or ACSL5 | 8584017
long-chain-fatty-acid-CoA ligase (gamma-linolenate) | ATP + CoA + gamma-linolenate → AMP + gamma-linolenoyl-CoA + PPi | cytosol | 6.2.1.3 | ACSL4 or ACSBG1 or ACSL3 or ACSBG2 or SLC27A2 or ACSL1 or ACSL6 or ACSL5 | 8584017
long-chain-fatty-acid-CoA ligase (dihomo-gamma-linolenate) | ATP + CoA + dihomo-gamma-linolenate → AMP + dihomo-gamma-linolenoyl-CoA + PPi | cytosol | 6.2.1.3 | ACSL4 or ACSBG1 or ACSL3 or ACSBG2 or SLC27A2 or ACSL1 or ACSL6 or ACSL5 | -
Arachidonate:CoA ligase (AMP-forming) | arachidonate + ATP + CoA → AMP + arachidonyl-CoA + PPi | cytosol | 6.2.1.3 | ACSL4 or ACSBG1 or ACSL3 or ACSBG2 or SLC27A2 or ACSL1 or ACSL6 or ACSL5 | 8584017, 12525535, 11889465
long-chain-fatty-acid-CoA ligase (adrenic acid) | adrenic acid + ATP + CoA → (7Z,10Z,13Z,16Z)-docosatetraenoyl-CoA + AMP + PPi | cytosol | 6.2.1.3 | ACSL4 or ACSBG1 or ACSL3 or ACSBG2 or SLC27A2 or ACSL1 or ACSL6 or ACSL5 | -
long-chain-fatty-acid-CoA ligase ((4Z,7Z,10Z,13Z,16Z)-DPA) | (4Z,7Z,10Z,13Z,16Z)-DPA + ATP + CoA → (4Z,7Z,10Z,13Z,16Z)-docosapentaenoyl-CoA + AMP + PPi | cytosol | 6.2.1.3 | ACSL4 or ACSBG1 or ACSL3 or ACSBG2 or SLC27A2 or ACSL1 or ACSL6 or ACSL5 | -
fatty-acid-CoA ligase | ATP + CoA + elaidate → (2E)-octadecenoyl-CoA + AMP + PPi | cytosol | 6.2.1.3 | ACSL1 | 15292367
fatty-acid-CoA ligase | ATP + CoA + (2S)-pristanic acid → AMP + PPi + pristanoyl-CoA | cytosol | 6.2.1.3 | SLC27A2 | 11591435
fatty-acid-CoA ligase (butanoate), mitochondrial | ATP + butyrate + CoA → AMP + butyryl-CoA + PPi | mitochondria | 6.2.1.2 | ACSM1 | 11470804, 3297476
Beta Oxidation Fatty Acid | (2E)-hexadecenoyl-CoA + 4 CoA + 3 FAD + 4 H2O + 4 NAD+ → 4 acetyl-CoA + 3 FADH2 + 4 H+ + 4 NADH + octanoyl-CoA | mitochondria | 4.2.1.74 | ACADM or ACADS | -
Phytanate:CoA ligase (AMP-forming) | ATP + CoA + (3R)-phytanic acid → AMP + (3R)-phytanoyl-CoA + PPi | cytosol | 6.2.1.24, 6.2.1.3 | SLC27A2 | 11356164, 11356164

Genes: ACSM3, ACSM2B, ACSM1, ACSM5, ACSM2A, ACSM4, ACSL4, ACSBG1, ACSL3, ACSBG2, SLC27A2, ACSL1, ACSL6, ACSL5, ACADM, ACADS